AGORA2 Cutibacterium acnes HL083PA2: Pyruvate metabolism
Organism: Cutibacterium acnes HL083PA2
21 reactions and 26 genes.

reaction | equation | compartment | EC | gene rule | PMID
AACGLYDH: aldehyde dehydrogenase (aminoacetaldehyde, nad[c]) | Aminoacetaldehyde + H2O + NAD+ ⇌ Glycine + 2 H+ + NADH | cytosol | 1.2.1.3 | WP_002516030.1 | -
ACTNR: (R)-Acetoin racemase | (R)-Acetoin ⇌ (S)-Acetoin | cytosol | - | WP_002516775.1 or HMPREF9586_RS02505 | -
AKGS: 2-Oxogluterate synthase | CO2 + NADH + Succinyl-CoA → 2-Oxoglutarate + CoA + NAD+ | cytosol | 1.2.4.2, 1.8.1.4, 2.3.1.61 | HMPREF9586_RS02190 or HMPREF9586_RS02190 | -
ALCD19: alcohol dehydrogenase (glycerol) | D-Glyceraldehyde + H+ + NADH ⇌ Glycerol + NAD+ | cytosol | 1.1.1.1 | WP_002520084.1 or WP_002515577.1 or HMPREF9586_RS03100 or HMPREF9586_RS05560 or HMPREF9586_RS10785 or HMPREF9586_RS07995 | -
DHAPT: Dihydroxyacetone phosphotransferase | glycerone + Phosphoenolpyruvate → Dihydroxyacetone phosphate + Pyruvate | cytosol | 2.7.1.121 | HMPREF9586_RS00950 or HMPREF9586_RS00950 or HMPREF9586_RS00945 or HMPREF9586_RS00940 | -
LDH_D: D-Lactate Dehydrogenase | D-lactate + NAD+ ⇌ H+ + NADH + Pyruvate | cytosol | 1.1.1.28 | HMPREF9586_RS05570 or HMPREF9586_RS05570 | -
PFL: pyruvate formate lyase | CoA + Pyruvate → Acetyl-CoA + Formate | cytosol | 2.3.1.54 | - | -
ACALD: acetaldehyde dehydrogenase (acetylating) | Acetaldehyde + CoA + NAD+ ⇌ Acetyl-CoA + H+ + NADH | cytosol | 1.2.1.10 | - | -
ACCOACL: Acetyl-CoA:carbon-dioxide ligase (ADP-forming) | Acetyl-CoA + Carboxybiotin-carboxyl-carrier protein → Holocarboxylase (biotin covalent bound to Lys residue of apoC) + Malonyl-CoA | cytosol | 6.4.1.2 | HMPREF9586_RS01405 and HMPREF9586_RS01405 | -
POR4: Pyruvate-flavodoxin oxidoreductase (EC 1.2.7.-) | Acetyl-CoA + CO2 + Reduced ferredoxin ⇌ CoA + Oxidized ferredoxin + H+ + Pyruvate | cytosol | 1.2.7.1 | HMPREF9586_RS07320 | -
POX: pyruvate oxidase | H2O + Pyruvate + Ubiquinone-8 → Acetate + CO2 + Ubiquinol-8 | cytosol | 1.2.2.2 | HMPREF9586_RS09800 | -
ACKr: acetate kinase | Acetate + ATP ⇌ Acetyl phosphate + ADP | cytosol | 2.7.2.1 | - | -
PTAr: phosphotransacetylase | Acetyl-CoA + phosphate ⇌ Acetyl phosphate + CoA | cytosol | 2.3.1.8 | - | -
PPIACPT: Pyrophosphate:acetate phosphotransferase | Acetate + Diphosphate → Acetyl phosphate + phosphate | cytosol | - | WP_002515151.1 or HMPREF9586_RS05345 | -
PYROX: pyruvate oxidase | H+ + O2 + phosphate + Pyruvate → Acetyl phosphate + CO2 + Hydrogen peroxide | cytosol | 1.2.3.3 | WP_002516994.1 | -
D_LACD: D-Lactate dehydrogenase irreversible | 2 Ferricytochrome c + D-lactate → 2 Ferrocytochrome C + 2 H+ + Pyruvate | cytosol | 1.1.2.4, 1.1.2.5 | HMPREF9586_RS05570 | -
LACL: S lactate acetaldehyde lyase formate forming | L-lactate → Acetaldehyde + Formate | cytosol | - | HMPREF9586_RS02410 or HMPREF9586_RS10735 | -
LDH_D2: D-lactate dehydrogenase | D-lactate + Ubiquinone-8 → Pyruvate + Ubiquinol-8 | cytosol | 1.1.2.4 | HMPREF9586_RS05570 | -
L_LACD: L-Lactate dehydrogenase, irreversible | 2 Ferricytochrome c + L-lactate → 2 Ferrocytochrome C + 2 H+ + Pyruvate | cytosol | - | WP_002515491.1 or HMPREF9586_RS08055 or HMPREF9586_RS00970 or HMPREF9586_RS04000 | -
L_LACD2: L-Lactate dehydrogenase (ubiquinone) | L-lactate + Ubiquinone-8 → Pyruvate + Ubiquinol-8 | cytosol | 1.1.2.3 | HMPREF9586_RS04000 or HMPREF9586_RS00970 or WP_002515491.1 or HMPREF9586_RS08055 | -
L_LACD3: L-Lactate dehydrogenase (menaquinone) | L-lactate + Menaquinone 8 → Menaquinol 8 + Pyruvate | cytosol | 1.1.2.3 | HMPREF9586_RS04000 or HMPREF9586_RS00970 or WP_002515491.1 or HMPREF9586_RS08055 | -

Genes: WP_002516030.1, HMPREF9586_RS01405, WP_002516775.1, HMPREF9586_RS02505, HMPREF9586_RS02190, WP_002520084.1, WP_002515577.1, HMPREF9586_RS03100, HMPREF9586_RS05560, HMPREF9586_RS10785, HMPREF9586_RS07995, HMPREF9586_RS00950, HMPREF9586_RS00945, HMPREF9586_RS00940, HMPREF9586_RS05570, HMPREF9586_RS02410, HMPREF9586_RS10735, WP_002515491.1, HMPREF9586_RS08055, HMPREF9586_RS00970, HMPREF9586_RS04000, HMPREF9586_RS07320, HMPREF9586_RS09800, WP_002515151.1, HMPREF9586_RS05345, WP_002516994.1